Pathway: Quorum sensing - Acinetobacter baumannii ZW85-1
KEGG pathway abaz02024
Organism: Acinetobacter baumannii ZW85-1 (Prokaryotes > Bacteria > other Gammaproteobacteria > Acinetobacter)
Genes are placed on KEGG's reference pathway by orthology. The organism may not use every step.
Class: Cellular Processes > Cellular community - prokaryotes

Interactions and regulation (reference wiring, genes placed by orthology)
  P795_3390 [qseC] activates P795_3385 [qseB] and P795_6270 [kdpE] by phosphorylation.
  P795_11570 [crp]/P795_9815 [crp] induces expression of P795_16435 [zur].

Genes
  P795_6390: hypothetical protein [K03666]
  P795_15885: anthranilate/para-aminobenzoate synthase component I [K01657; EC 4.1.3.27]
  P795_5140: hypothetical protein [K01658; EC 4.1.3.27]
  P795_16605: N-acylhomoserine lactone synthase, autoinducer synthesis protein [K13061; EC 2.3.1.184]
  P795_16910: rhamnosyltransferase family protein [K12990; EC 2.4.1.-]
  P795_7360: 3-deoxy-7-phosphoheptulonate synthase [K01626; EC 2.5.1.54]
  P795_8950: phospho-2-dehydro-3-deoxyheptonate aldolase [K01626; EC 2.5.1.54]
  P795_3390: Signal transduction histidine kinase [K07645; EC 2.7.13.3]
  P795_3385: two-component system DNA-binding response regulator [K07666]
  P795_6270: response regulator [K07667]
  P795_16205: hypothetical protein [K01897; EC 6.2.1.3]
  P795_7815: acyl-CoA synthetase [K01897; EC 6.2.1.3]
  P795_11570: cyclic nucleotide-binding domain-containing protein [K10914]
  P795_9815: cyclic nucleotide-binding domain protein [K10914]
  P795_16435: Zn transport system transcriptional repressor [K09823]
  P795_1870: GTP cyclohydrolase II [K01497; EC 3.5.4.25]
  P795_16130: pyrimidine deaminase [K11752; EC 3.5.4.26, 1.1.1.193]
  P795_15325: hypothetical protein [K09936]
  P795_7890: hypothetical protein [K09936]
  P795_7895: hypothetical protein [K09936]
  P795_14715: putative outer membrane protein precursor [K18139]
  P795_3455: outer membrane protein (AdeC-like) [K18139]
  P795_9230: ABC-type dipeptide transport system [K02035]
  P795_9220: hypothetical protein [K02033]
  P795_9215: nickel ABC transporter, permease subunit NikC [K02034]
  P795_9210: D-methionine ABC transporter, ATP-binding protein [K02031, K02032]
  P795_17310: preprotein translocase subunit YidC [K03217]
  P795_15875: preprotein translocase subunit SecE [K03073]
  P795_15620: hypothetical protein [K03075]
  P795_2115: secretion protein [K03076]
  P795_2570: preprotein translocase subunit [K03210]
  P795_2845: preprotein translocase subunit SecA [K03070; EC 7.4.2.8]
  P795_7235: signal recognition particle-docking protein FtsY [K03110]
  P795_14750: preprotein translocase subunit SecB [K03071]
  P795_13725: hypothetical protein [K03106; EC 3.6.5.4]
  P795_17015: phospholipase C [K01114; EC 3.1.4.3]
  P795_6725: phospholipase C, phosphocholine-specific [K01114; EC 3.1.4.3]
